One carbon pool by folate in Blautia coccoides == Blautia producta (metagenomic species pangenome msp_0180)
Subsystem of Gut microbiome atlas model msp_0180, a genome-scale metabolic model of Blautia coccoides == Blautia producta (metagenomic species pangenome msp_0180). It holds 16 reactions.
The model file names no subsystems; reactions are grouped by the subsystem or pathway that their identifiers have in BiGG, VMH, KEGG or MetaCyc, so a group may be only a fragment of its pathway.

- NADH + H+ + Dihydrofolate => NAD + Tetrahydrofolate in the cytosol. 5,6,7,8-Tetrahydrofolate:NAD+ oxidoreductase (EC 1.5.1.3), no gene assigned.
- ATP + Formate + Tetrahydrofolate => ADP + Phosphate + 10-Formyltetrahydrofolate in the cytosol. Formate:tetrahydrofolate ligase (ADP-forming) (EC 3.5.4.9, 6.3.4.3), no gene assigned.
- H2O + 5-10-Methenyltetrahydrofolate <=> H+ + 10-Formyltetrahydrofolate in the cytosol. 5,10-Methenyltetrahydrofolate 5-hydrolase(decyclizing) (EC 3.5.4.9, 6.3.4.3), no gene assigned.
- 10-Formyltetrahydrofolate + L-Methionyl-tRNA => H+ + Tetrahydrofolate + N-Formylmethionyl-tRNA in the cytosol. 10-Formyltetrahydrofolate:L-methionyl-tRNA N-formyltransferase (EC 2.1.2.9), no gene assigned.
- 2 NADP + Tetrahydrofolate => 2 NADPH + 2 H+ + Folate in the cytosol. dihydrofolate reductase (EC 1.5.1.3), no gene assigned.
- 2 NAD + Tetrahydrofolate <=> 2 NADH + 2 H+ + Folate in the cytosol. 5,6,7,8-Tetrahydrofolate:NAD+ oxidoreductase (EC 1.5.1.3), no gene assigned.
- NADPH + H+ + Dihydrofolate => NADP + Tetrahydrofolate in the cytosol. 5,6,7,8-Tetrahydrofolate:NADP+ oxidoreductase (EC 1.5.1.3), no gene assigned.
- NADP + 5-10-Methylenetetrahydrofolate <=> NADPH + 5-10-Methenyltetrahydrofolate in the cytosol. 5,10-methylenetetrahydrofolate:NADP+ oxidoreductase (EC 1.5.1.5), no gene assigned.
- H2O + 5-10-Methenyltetrahydrofolate + GAR => 2 H+ + Tetrahydrofolate + N-Formyl-GAR in the cytosol. rxn03005 (EC 2.1.2.2), no gene assigned.
- NADPH + H+ + 5-10-Methylenetetrahydrofolate => NADP + 5-Methyltetrahydrofolate in the cytosol. 5-methyltetrahydrofolate:NADP+ oxidoreductase (EC 1.5.1.20, 1.7.99.5), no gene assigned.
- NAD + Dihydrofolate => NADH + H+ + Folate in the cytosol. Dihydrofolate:NAD+ oxidoreductase (EC 1.5.1.3), no gene assigned.
- NADP + Dihydrofolate => NADPH + H+ + Folate in the cytosol. Dihydrofolate:NADP+ oxidoreductase (EC 1.5.1.3), no gene assigned.
- ATP + 5-Formyltetrahydrofolate => ADP + Phosphate + 5-10-Methenyltetrahydrofolate in the cytosol. 5-Formyltetrahydrofolate cyclo-ligase (ADP-forming) (EC 6.3.3.2), no gene assigned.
- 2 H+ + 5-Formiminotetrahydrofolate => NH3 + 5-10-Methenyltetrahydrofolate in the cytosol. 5-Formiminotetrahydrofolate ammonia-lyase (cyclizing) (EC 4.3.1.4), no gene assigned.
- L-Glutamate + 5-Formyltetrahydrofolate => H+ + Tetrahydrofolate + N-Formyl-L-glutamate in the cytosol. 5-Formyltetrahydrofolate:L-glutamate N-formiminotransferase (EC 2.1.2.5), no gene assigned.
- NADH + H+ + 5-10-Methylenetetrahydrofolate => NAD + 5-Methyltetrahydrofolate in the cytosol. 5-methyltetrahydrofolate:NAD+ oxidoreductase (EC 1.5.1.20), no gene assigned.